Valine, leucine, and isoleucine metabolism in Bacillus nov ERR2221302
Subsystem of AGORA2 Bacillus nov ERR2221302, a genome-scale metabolic model of Bacillus nov ERR2221302, version 2.01. It holds 40 reactions and 39 genes.

reaction | equation | compartment | EC | gene rule | PMID
(R)-2,3-Dihydroxy-3-methylpentanoate:NADP+ oxidoreductase | (R)-2,3-Dihydroxy-3-methylpentanoate + NADP+ <=> (R)-3-Hydroxy-3-methyl-2-oxopentanoate + H+ + NADPH | cytosol | 1.1.1.86 | ERR2221302.contigs.RAST.CDS.5002 or ERR2221302.contigs.RAST.CDS.5685 | -
(S)-2-Aceto-2-hydroxybutanoate isomerase | (S)-2-Aceto-2-hydroxybutanoate <=> (R)-3-Hydroxy-3-methyl-2-oxopentanoate | cytosol | 1.1.1.86, 5.4.99.3 | ERR2221302.contigs.RAST.CDS.5002 or ERR2221302.contigs.RAST.CDS.5685 | -
(S)-2-methylbutanoyl-CoA:enzyme N6-(dihydrolipoyl)lysine S-(2-methylbutanoyl)transferase | 2-methylbutanoyl-CoA(4-) + dihydrolipoamide <=> S-(2-Methylbutanoyl)-dihydrolipoamide + CoA | cytosol | 2.3.1.168 | ERR2221302.contigs.RAST.CDS.6176 | -
3-methylbutanoyl-CoA:enzyme N6-(dihydrolipoyl)lysine | dihydrolipoamide + Isovaleryl-CoA <=> S-(2-Methylbutanoyl)-dihydrolipoamide + CoA | cytosol | 2.3.1.168 | ERR2221302.contigs.RAST.CDS.6176 | -
LPAMMBT2 | 2-Methyl-1-hydroxybutyl-TPP + lipoamide <=> S-(2-Methylbutanoyl)-dihydrolipoamide + Thiamine diphosphate | cytosol | 1.2.4.4 | ERR2221302.contigs.RAST.CDS.6174 and ERR2221302.contigs.RAST.CDS.6175 | -
Branched-chain alpha-keto acid dehydrogenase, E1 component, beta subunit (EC 1.2.4.4) | 3-methyl-2-oxobutanoate + H+ + Thiamine diphosphate => 2-Methyl-1-hydroxypropyl-TPP + CO2 | cytosol | 1.2.4.4 | ERR2221302.contigs.RAST.CDS.6175 and ERR2221302.contigs.RAST.CDS.6174 | -
LPAMMPT | 2-Methyl-1-hydroxypropyl-TPP + lipoamide <=> S-(2-Methylpropanoyl)-dihydrolipoamide + Thiamine diphosphate | cytosol | 1.2.4.4 | ERR2221302.contigs.RAST.CDS.6174 and ERR2221302.contigs.RAST.CDS.6175 | -
2-methylpropanoyl-coa[c]:enzyme N6-(dihydrolipoyl)lysine | dihydrolipoamide + isobutyryl-CoA(4-) <=> S-(2-Methylpropanoyl)-dihydrolipoamide + CoA | cytosol | 2.3.1.168 | ERR2221302.contigs.RAST.CDS.6176 | -
3 methyl 2 oxopentanoate decarboxylase | 3-methyl-2-oxopentanoate + H+ + Thiamine diphosphate => 2-Methyl-1-hydroxybutyl-TPP + CO2 | cytosol | 1.2.4.4 | ERR2221302.contigs.RAST.CDS.6174 and ERR2221302.contigs.RAST.CDS.6175 | -
4-methyl-2-oxopentanoate decarboxylase | 4-methyl-2-oxopentanoate + H+ + Thiamine diphosphate => 3-Methyl-1-hydroxybutyl-TPP + CO2 | cytosol | 1.2.4.4 | ERR2221302.contigs.RAST.CDS.6175 and ERR2221302.contigs.RAST.CDS.6174 | -
LPAMMBT | 3-Methyl-1-hydroxybutyl-TPP + lipoamide <=> S-(3-Methylbutanoyl)-dihydrolipoamide + Thiamine diphosphate | cytosol | 1.2.4.4 | ERR2221302.contigs.RAST.CDS.6174 and ERR2221302.contigs.RAST.CDS.6175 | -
(S)-2-Aceto-2-hydroxybutanoate pyruvate-lyase (carboxylating) | 2-Oxobutanoate + Hydroxy ethyl Thiamin diphosphate <=> (S)-2-Aceto-2-hydroxybutanoate + Thiamine diphosphate | cytosol | 2.2.1.6 | (ERR2221302.contigs.RAST.CDS.5686 or ERR2221302.contigs.RAST.CDS.5003) and (ERR2221302.contigs.RAST.CDS.5004 or ERR2221302.contigs.RAST.CDS.5687) | -
pyruvatethiamin diphosphate acetaldehydetransferase | H+ + Pyruvate + Thiamine diphosphate => CO2 + Hydroxy ethyl Thiamin diphosphate | cytosol | 2.2.1.6 | ERR2221302.contigs.RAST.CDS.4162 or ((ERR2221302.contigs.RAST.CDS.5004 or ERR2221302.contigs.RAST.CDS.5687) and (ERR2221302.contigs.RAST.CDS.5003 or ERR2221302.contigs.RAST.CDS.5686)) or ERR2221302.contigs.RAST.CDS.6464 or (ERR2221302.contigs.RAST.CDS.5434 and ERR2221302.contigs.RAST.CDS.5435) | -
2-Acetolactate pyruvate-lyase (carboxylating) | (S)-2-Acetolactate + Thiamine diphosphate <=> Hydroxy ethyl Thiamin diphosphate + Pyruvate | cytosol | 2.2.1.6 | ((ERR2221302.contigs.RAST.CDS.5003 or ERR2221302.contigs.RAST.CDS.5686) and (ERR2221302.contigs.RAST.CDS.5004 or ERR2221302.contigs.RAST.CDS.5687)) or ERR2221302.contigs.RAST.CDS.6464 | -
Lipoamide synthase | S-Acetyldihydrolipoamide + Thiamine diphosphate => Hydroxy ethyl Thiamin diphosphate + lipoamide | cytosol | 1.2.4.1 | ERR2221302.contigs.RAST.CDS.5435 and ERR2221302.contigs.RAST.CDS.5434 | -
3-hydroxyisobutyryl-CoA hydrolase | (S)-3-Hydroxyisobutyryl-CoA + H2O => 3-hydroxy-2-methylpropanoate + CoA + H+ | cytosol | 3.1.2.4 | ERR2221302.contigs.RAST.CDS.6216 | -
3 hydroxyisobutyrate dehydrogenase | 3-hydroxy-2-methylpropanoate + NAD+ => 2-methyl-3-oxopropanoate + H+ + NADH | cytosol | 1.1.1.31 | ERR2221302.contigs.RAST.CDS.6213 or ERR2221302.contigs.RAST.CDS.6336 | -
methylmalonate-semialdehyde dehydrogenase | 2-methyl-3-oxopropanoate + CoA + NAD+ => CO2 + NADH + Propanoyl-CoA | cytosol | 1.2.1.27 | ERR2221302.contigs.RAST.CDS.6214 | -
(S)-2-methylbutanoyl-CoA:oxygen 2,3-oxidoreductase | 2 2-methylbutanoyl-CoA(4-) + O2 => 2 2-methylcrotonoyl-CoA(4-) + 2 H2O | cytosol | 1.3.8.1 | ERR2221302.contigs.RAST.CDS.6339 or ERR2221302.contigs.RAST.CDS.6212 or ERR2221302.contigs.RAST.CDS.1207 or ERR2221302.contigs.RAST.CDS.6692 or ERR2221302.contigs.RAST.CDS.4435 or ERR2221302.contigs.RAST.CDS.4436 | -
3-Methylbutanoyl-CoA:(acceptor) 2,3-oxidoreductase | FAD + Isovaleryl-CoA <=> 3-methylbut-2-enoyl-CoA(4-) + FADH2 | cytosol | 1.3.8.4 | ERR2221302.contigs.RAST.CDS.2032 | -
Methylcrotonyl-CoA carboxylase | 3-methylbut-2-enoyl-CoA(4-) + ATP + Bicarbonate <=> trans-3-methylglutaconyl-CoA(5-) + ADP + H+ + phosphate | cytosol | 6.4.1.4 | ERR2221302.contigs.RAST.CDS.2033 and ERR2221302.contigs.RAST.CDS.2037 | -
(S)-3-Hydroxy-3-methylglutaryl-CoA hydro-lyase | Hydroxymethylglutaryl-CoA <=> trans-3-methylglutaconyl-CoA(5-) + H2O | cytosol | 4.2.1.18 | ERR2221302.contigs.RAST.CDS.2036 | -
acyl-CoA dehydrogenase (Isobutiryl-CoA) | 2 isobutyryl-CoA(4-) + O2 => 2 2-Methylprop-2-enoyl-CoA + 2 H2O | cytosol | 1.3.8.1 | ERR2221302.contigs.RAST.CDS.4436 or ERR2221302.contigs.RAST.CDS.4435 or ERR2221302.contigs.RAST.CDS.6692 or ERR2221302.contigs.RAST.CDS.6212 or ERR2221302.contigs.RAST.CDS.1207 or ERR2221302.contigs.RAST.CDS.6339 | -
dihydroxy-acid dehydratase (2,3-dihydroxy-3-methylbutanoate) | (R)-2,3-Dihydroxy-3-methylbutanoate => 3-methyl-2-oxobutanoate + H2O | cytosol | 4.2.1.9 | ERR2221302.contigs.RAST.CDS.5684 | -
3-methyl-2-oxobutanoate synthase | 3-Carboxy-3-hydroxy-4-methylpentanoate + CoA + H+ <=> 3-methyl-2-oxobutanoate + Acetyl-CoA + H2O | cytosol | 2.3.3.13, 4.1.3.12 | ERR2221302.contigs.RAST.CDS.5001 | -
Valine dehydrogenase (NAD+) | H2O + NAD+ + L-valine <=> 3-methyl-2-oxobutanoate + H+ + NADH + Ammonium | cytosol | 1.4.1.23 | ERR2221302.contigs.RAST.CDS.6171 | -
Valine Transaminase | 2-Oxoglutarate + L-valine <=> 3-methyl-2-oxobutanoate + L-glutamate | cytosol | 2.6.1.42, 2.6.1.6 | ERR2221302.contigs.RAST.CDS.5688 or ERR2221302.contigs.RAST.CDS.5005 | -
Isoleucine Transaminase | 2-Oxoglutarate + L-isoleucine <=> 3-methyl-2-oxopentanoate + L-glutamate | cytosol | 2.6.1.42 | ERR2221302.contigs.RAST.CDS.5688 or ERR2221302.contigs.RAST.CDS.5005 | -
Leucine Transaminase | 2-Oxoglutarate + L-leucine <=> 4-methyl-2-oxopentanoate + L-glutamate | cytosol | 2.6.1.42, 2.6.1.6, 2.6.1.67 | ERR2221302.contigs.RAST.CDS.5005 or ERR2221302.contigs.RAST.CDS.5688 | -
Dihydroxy-acid dehydratase (2,3-dihydroxy-3-methylpentanoate) | (R)-2,3-Dihydroxy-3-methylpentanoate => 3-methyl-2-oxopentanoate + H2O | cytosol | 4.2.1.9 | ERR2221302.contigs.RAST.CDS.5684 | -
3-isopropylmalate dehydrogenase (EC 1.1.1.85) | 3-Carboxy-2-hydroxy-4-methylpentanoate + NAD+ <=> 3-Carboxy-4-methyl-2-oxopentanoate + H+ + NADH | cytosol | 1.1.1.85 | ERR2221302.contigs.RAST.CDS.5000 | -
3-isopropylmalate dehydratase | 3-Carboxy-2-hydroxy-4-methylpentanoate <=> 2-Isopropylmaleate + H2O | cytosol | 4.2.1.33 | ERR2221302.contigs.RAST.CDS.4998 or ERR2221302.contigs.RAST.CDS.4999 or (ERR2221302.contigs.RAST.CDS.4998 and ERR2221302.contigs.RAST.CDS.4999) | -
2-isopropylmalate hydratase | 2-Isopropylmaleate + H2O <=> 3-Carboxy-3-hydroxy-4-methylpentanoate | cytosol | 4.2.1.33 | ERR2221302.contigs.RAST.CDS.4998 or ERR2221302.contigs.RAST.CDS.4999 or (ERR2221302.contigs.RAST.CDS.4999 and ERR2221302.contigs.RAST.CDS.4998) | -
ketol-acid reductoisomerase (2,3-dihydroxy-3-methylbutanoate) | (R)-2,3-Dihydroxy-3-methylbutanoate + NADP+ <=> (S)-2-Acetolactate + H+ + NADPH | cytosol | 1.1.1.86 | ERR2221302.contigs.RAST.CDS.5002 or ERR2221302.contigs.RAST.CDS.5685 | -
(S)-2-Acetolactate isomerase | (S)-2-Acetolactate <=> 2-Oxo-3-hydroxyisovalerate | cytosol | 5.4.99.3, 1.1.1.86 | ERR2221302.contigs.RAST.CDS.5002 or ERR2221302.contigs.RAST.CDS.5685 | -
ketol-acid reductoisomerase (2,3-dihydroxy-3-methylbutanoate) | (R)-2,3-Dihydroxy-3-methylbutanoate + NADP+ <=> 2-Oxo-3-hydroxyisovalerate + H+ + NADPH | cytosol | 1.1.1.86 | ERR2221302.contigs.RAST.CDS.5685 or ERR2221302.contigs.RAST.CDS.5002 | -
L-leucine:NAD+ oxidoreductase(deaminating) irreversible | H2O + L-leucine + NAD+ => 4-methyl-2-oxopentanoate + H+ + NADH + Ammonium | cytosol | - | ERR2221302.contigs.RAST.CDS.6171 | -
ile-L[c]:nad[c]+ oxidoreductase(deaminating) irreversible | H2O + L-isoleucine + NAD+ => 3-methyl-2-oxopentanoate + H+ + NADH + Ammonium | cytosol | - | ERR2221302.contigs.RAST.CDS.6171 | -
2-Methylacetyl-CoA thiolase | 2-methylacetoacetyl-CoA(4-) + CoA => Acetyl-CoA + Propanoyl-CoA | cytosol | 2.3.1.16 | ERR2221302.contigs.RAST.CDS.4433 or (ERR2221302.contigs.RAST.CDS.6337 or ERR2221302.contigs.RAST.CDS.1907 or ERR2221302.contigs.RAST.CDS.5381) | -
methylmalonate-semialdehyde dehydrogenase (malonic semialdehyde) | CoA + 3-oxopropanoate + NAD+ => Acetyl-CoA + CO2 + NADH | cytosol | 1.2.1.27 | ERR2221302.contigs.RAST.CDS.6214 | -

Genes: ERR2221302.contigs.RAST.CDS.5002, ERR2221302.contigs.RAST.CDS.5685, ERR2221302.contigs.RAST.CDS.6176, ERR2221302.contigs.RAST.CDS.6216, ERR2221302.contigs.RAST.CDS.6175, ERR2221302.contigs.RAST.CDS.6174, ERR2221302.contigs.RAST.CDS.5001, ERR2221302.contigs.RAST.CDS.5686, ERR2221302.contigs.RAST.CDS.5003, ERR2221302.contigs.RAST.CDS.5004, ERR2221302.contigs.RAST.CDS.5687, ERR2221302.contigs.RAST.CDS.4162, ERR2221302.contigs.RAST.CDS.6464, ERR2221302.contigs.RAST.CDS.5434, ERR2221302.contigs.RAST.CDS.5435, ERR2221302.contigs.RAST.CDS.6339, ERR2221302.contigs.RAST.CDS.6212, ERR2221302.contigs.RAST.CDS.1207, ERR2221302.contigs.RAST.CDS.6692, ERR2221302.contigs.RAST.CDS.4435, ERR2221302.contigs.RAST.CDS.4436, ERR2221302.contigs.RAST.CDS.2032, ERR2221302.contigs.RAST.CDS.5684, ERR2221302.contigs.RAST.CDS.6213, ERR2221302.contigs.RAST.CDS.6336, ERR2221302.contigs.RAST.CDS.5688, ERR2221302.contigs.RAST.CDS.5005, ERR2221302.contigs.RAST.CDS.5000, ERR2221302.contigs.RAST.CDS.4998, ERR2221302.contigs.RAST.CDS.4999, ERR2221302.contigs.RAST.CDS.6171, ERR2221302.contigs.RAST.CDS.4433, ERR2221302.contigs.RAST.CDS.6337, ERR2221302.contigs.RAST.CDS.1907, ERR2221302.contigs.RAST.CDS.5381, ERR2221302.contigs.RAST.CDS.2033, ERR2221302.contigs.RAST.CDS.2037, ERR2221302.contigs.RAST.CDS.2036, ERR2221302.contigs.RAST.CDS.6214